A KEGG organism pathway
Organism: Helicobacter pylori 2017 (Prokaryotes > Bacteria > Campylobacterota > Helicobacter)
Derived from the reference map by orthology, which does not show that the pathway is active here.
Only part of this genome's gene assignments is listed here.

[Reaction sequence 1]
Step 1: L-Serine <=> O-Acetyl-L-serine. L-Serine + Acetyl-CoA <=> O-Acetyl-L-serine + CoA (R00586, EC 2.3.1.30). Catalysed by serine O-acetyltransferase: cysE (hp2017_1166).
Step 2: O-Acetyl-L-serine + Hydrogen sulfide => L-Cysteine. O-Acetyl-L-serine + Hydrogen sulfide <=> L-Cysteine + Acetate (R00897, EC 2.5.1.47). Catalysed by cysteine synthase: hp2017_0113.

[Reaction sequence 2 (genes listed for only part of it)]
Step 1: L-Aspartate => 4-Phospho-L-aspartate. ATP + L-Aspartate <=> ADP + 4-Phospho-L-aspartate (R00480, EC 2.7.2.4). Catalysed by aspartate kinase: lysC (hp2017_1183).
Step 2: 4-Phospho-L-aspartate => L-Aspartate 4-semialdehyde. L-Aspartate 4-semialdehyde + Orthophosphate + NADP+ <=> 4-Phospho-L-aspartate + NADPH + H+ (R02291, EC 1.2.1.11). Catalysed by aspartate-semialdehyde dehydrogenase: hp2017_1147.
Step 3: L-Aspartate 4-semialdehyde <=> L-Homoserine. L-Homoserine + NAD+ <=> L-Aspartate 4-semialdehyde + NADH + H+ (R01773, EC 1.1.1.3). Catalysed by homoserine dehydrogenase: metL (hp2017_0805). Alternatively: L-Homoserine + NADP+ <=> L-Aspartate 4-semialdehyde + NADPH + H+ (R01775, EC 1.1.1.3). Catalysed by homoserine dehydrogenase: metL.
Step 4: L-Homoserine <=> O-Succinyl-L-homoserine. Reaction R01777.
Step 5: O-Succinyl-L-homoserine => L-Cystathionine. Reaction R03260.
Step 6: From the product of step 3: L-Homoserine => O-Phospho-L-homoserine. ATP + L-Homoserine <=> ADP + O-Phospho-L-homoserine (R01771, EC 2.7.1.39). Catalysed by homoserine kinase: thrB (hp2017_0402).
Step 7: O-Phospho-L-homoserine => L-Cystathionine. Reaction R13363.
Step 8: L-Cystathionine => L-Homocysteine. L-Cystathionine + H2O <=> L-Homocysteine + Ammonia + Pyruvate (R01286, EC 4.4.1.13). Catalysed by cysteine-S-conjugate beta-lyase: metB (hp2017_0112).
Step 9: L-Homocysteine => L-Methionine. Reaction R00946 or R04405.

[Reaction sequence 3 (genes listed for only part of it)]
Step 1: L-Methionine => S-Adenosyl-L-methionine. Orthophosphate + Diphosphate + S-Adenosyl-L-methionine <=> ATP + L-Methionine + H2O (R00177, EC 2.5.1.6). Catalysed by S-adenosylmethionine synthetase: metK (hp2017_0201).
Step 2: S-Adenosyl-L-methionine => S-Adenosyl-L-homocysteine. S-Adenosyl-L-methionine + DNA cytosine <=> S-Adenosyl-L-homocysteine + 5-Methylcytosine in DNA (R04858, EC 2.1.1.37). Catalysed by DNA (cytosine-5)-methyltransferase 1: hp2017_0055, hp2017_04631, hp2017_04632, hp2017_1074.
Step 3: S-Adenosyl-L-homocysteine => L-Homocysteine. Reaction R00192.
Step 4: L-Serine + L-Homocysteine => L-Cystathionine. Reaction R01290.

[Further reactions]
- S-Adenosylmethioninamine => 5'-Methylthioadenosine. S-Adenosylmethioninamine + Putrescine <=> 5'-Methylthioadenosine + Spermidine (R01920, EC 2.5.1.16). Catalysed by spermidine synthase: speE (hp2017_0815).
- 5'-Methylthioadenosine => 5-Methylthio-D-ribose. 5'-Methylthioadenosine + H2O <=> Adenine + 5-Methylthio-D-ribose (R01401, EC 3.2.2.9). Catalysed by adenosylhomocysteine/aminodeoxyfutalosine nucleosidase: hp2017_0095.
- S-Adenosyl-L-homocysteine => S-Ribosyl-L-homocysteine. S-Adenosyl-L-homocysteine + H2O <=> S-Ribosyl-L-homocysteine + Adenine (R00194, EC 3.2.2.9). Catalysed by adenosylhomocysteine/aminodeoxyfutalosine nucleosidase: hp2017_0095.
- S-Ribosyl-L-homocysteine => L-Homocysteine. S-Ribosyl-L-homocysteine <=> (S)-4,5-Dihydroxypentane-2,3-dione + L-Homocysteine (R01291, EC 4.4.1.21). Catalysed by S-ribosylhomocysteine lyase: hp2017_0111.
- 2-Oxobutanoate <=> (S)-2-Aminobutanoate. (S)-2-Aminobutanoate + 2-Oxoglutarate <=> 2-Oxobutanoate + L-Glutamate (R10991, EC 2.6.1.42). Catalysed by branched-chain amino acid aminotransferase: ilvE (hp2017_1402).
- L-Cysteine <=> Pyruvate. L-Cysteine + H2O <=> Hydrogen sulfide + Pyruvate + Ammonia (R00782, EC 4.4.1.13). Catalysed by cysteine-S-conjugate beta-lyase: metB.
- 3-Sulfino-L-alanine => 3-Sulfinylpyruvate. 3-Sulfino-L-alanine + 2-Oxoglutarate <=> 3-Sulfinylpyruvate + L-Glutamate (R02619, EC 2.6.1.1). Catalysed by aspartate aminotransferase: hp2017_0660.
- L-Cysteine <=> Mercaptopyruvate. L-Cysteine + 2-Oxoglutarate <=> Mercaptopyruvate + Glutamate (R00896, EC 2.6.1.1). Catalysed by aspartate aminotransferase: hp2017_0660.
- L-Cysteate <=> 3-Sulfopyruvate. L-Cysteate + 2-Oxoglutarate <=> 3-Sulfopyruvate + L-Glutamate (R02433, EC 2.6.1.1). Catalysed by aspartate aminotransferase: hp2017_0660.
- L-Cystine => Thiocysteine. L-Cystine + H2O <=> Pyruvate + Ammonia + Thiocysteine (R02408, EC 4.4.1.13). Catalysed by cysteine-S-conjugate beta-lyase: metB.
- L-Serine => Dehydroalanine. L-Serine <=> Dehydroalanine + H2O (R00590, EC 4.3.1.17). Catalysed by L-serine dehydratase: sdaB (hp2017_0137).
- 3-Phosphonooxypyruvate <=> 3-Phospho-D-glycerate. 3-Phospho-D-glycerate + NAD+ <=> 3-Phosphonooxypyruvate + NADH + H+ (R01513, EC 1.1.1.95). Catalysed by D-3-phosphoglycerate dehydrogenase / 2-oxoglutarate reductase: serA (hp2017_1009).
- O-Phospho-L-serine => L-Cysteine. O-Phospho-L-serine + Hydrogen sulfide <=> L-Cysteine + Orthophosphate (R07274, EC 2.5.1.47). Catalysed by cysteine synthase: hp2017_0113.

The pathway described above: Cysteine and methionine metabolism - Helicobacter pylori 2017
KEGG pathway hpq00270
Class: Metabolism > Amino acid metabolism

[Modules complete in this genome]
- Cysteine biosynthesis, serine => cysteine (M00021)
